Gut microbiome atlas model msp_0308: Glutathione metabolism
Organism: [Clostridium] saccharolyticum 2 (metagenomic species pangenome msp_0308)
6 reactions.
The model file names no subsystems; reactions are grouped by the subsystem or pathway that their identifiers have in BiGG, VMH, KEGG or MetaCyc, so a group may be only a fragment of its pathway.

1. glutathione hydralase (periplasmic) (rxn00350), EC 2.3.2.2, 3.4.11.4
   H2O + GSH <=> L-Glutamate + Cys-Gly  (cytosol)

2. membrane alanyl aminopeptidase (rxn00650), EC 3.4.11.2, 3.4.11.1, 3.4.11.23, 3.4.13.3
   H2O + Cys-Gly <=> Glycine + L-Cysteine  (cytosol)

3. (5-Glutamyl)-peptide:amino-acid 5-glutamyltransferase (rxn05952), EC 2.3.2.2
   GSH + L-Amino acid <=> Cys-Gly + (5-L-Glutamyl)-L-amino acid  (cytosol)

4. S-adenosylmethioninamine:cadaverine 3-aminopropyltransferase (rxn12049), EC 2.5.1.16
   S-Adenosylmethioninamine + Cadaverine => H+ + 5-Methylthioadenosine + Aminopropylcadaverine  (cytosol)

5. 2'-deoxyribonucleoside-diphosphate:tryparedoxin-disulfide (rxn12053), EC 1.17.4.1
   H2O + 2'-Deoxyribonucleoside diphosphate + Tryparedoxin disulfide => 2 H+ + Ribonucleoside diphosphate + Tryparedoxin  (cytosol)

6. 2'-deoxyribonucleoside-diphosphate:trypanothione-disulfide (rxn12054), EC 1.17.4.1
   TSH + Ribonucleoside diphosphate => H2O + TSST + 2'-Deoxyribonucleoside diphosphate  (cytosol)